P1_A7 (Mvgnu/glyclact): Nucleotide Salvage Pathway
Organism: an organism or community that the file does not name
146 reactions and 122 genes.
The model file names no subsystems; reactions are grouped by the subsystem or pathway that their identifiers have in BiGG, VMH, KEGG or MetaCyc, so a group may be only a fragment of its pathway.

1. 2',3'-cyclic-nucleotide phosphodiesterase (UMP) (periplasm), EC 3.1.4.16
   2',3'-Cyclic UMP + H2O -> 3 UMP + H+  (periplasm)
   Genes: KGOJKEHJ_03206
   Rhea 27878, 27879; KEGG R03538; MetaNetX MNXR94723

2. 3'-nucleotidase (UMP) (periplasm), EC 3.1.3.6
   3 UMP + H2O -> Phosphate + Uridine  (periplasm)
   Genes: KGOJKEHJ_02377 or KGOJKEHJ_03206
   Rhea 27890, 27891; KEGG R01877; MetaNetX MNXR94932

3. 2',3'-cyclic-nucleotide phosphodiesterase (CMP) (periplasm), EC 3.1.4.16
   2',3'-Cyclic CMP + H2O -> 3 CMP + H+  (periplasm)
   Genes: KGOJKEHJ_03206
   Rhea 27882, 27883; KEGG R03929; MetaNetX MNXR94724

4. 3'-nucleotidase (CMP) (periplasm), EC 3.1.3.6
   3 CMP + H2O -> Cytidine + Phosphate  (periplasm)
   Genes: KGOJKEHJ_02377 or KGOJKEHJ_03206 or KGOJKEHJ_03787
   Rhea 27894, 27895; KEGG R02370; MetaNetX MNXR94934

5. 2',3'-cyclic-nucleotide phosphodiesterase (AMP) (periplasm), EC 3.1.4.16
   2',3'-Cyclic AMP + H2O -> 3 AMP + H+  (periplasm)
   Genes: KGOJKEHJ_03206
   Rhea 27886, 27887; KEGG R03537; MetaNetX MNXR94722

6. 3'-nucleotidase (AMP) (periplasm), EC 3.1.3.6
   3 AMP + H2O -> Adenosine + Phosphate  (periplasm)
   Genes: KGOJKEHJ_02377 or KGOJKEHJ_03206 or KGOJKEHJ_03787
   Rhea 27898, 27899; KEGG R01562; MetaNetX MNXR94935

7. 2',3'-cyclic-nucleotide phosphodiesterase (GMP) (periplasm), EC 3.1.4.16
   2',3'-Cyclic GMP + H2O -> Guanosine 3 phosphate + H+  (periplasm)
   Genes: KGOJKEHJ_03206
   Rhea 27858, 27859; KEGG R05135; MetaNetX MNXR94725

8. 3'-nucleotidase (GMP) (periplasm), EC 3.1.3.6
   Guanosine 3 phosphate + H2O -> Guanosine + Phosphate  (periplasm)
   Genes: KGOJKEHJ_02377 or KGOJKEHJ_03206
   Rhea 27862, 27863; KEGG R02148; MetaNetX MNXR94936

9. Adenylate kinase, EC 2.7.4.3
   AMP + ATP <-> 2 ADP  (cytosol)
   Genes: KGOJKEHJ_02051 or KGOJKEHJ_02416
   Rhea 12973, 12974; KEGG R00127; MetaNetX MNXR95450

10. Adentylate kinase (GTP), EC 2.7.4.10, 2.7.4.4
   AMP + GTP <-> ADP + GDP  (cytosol)
   Genes: KGOJKEHJ_02051
   Rhea 29863, 29864; MetaNetX MNXR95452

11. Adenylate cyclase, EC 4.6.1.1
   ATP -> CAMP + Diphosphate  (cytosol)
   Genes: KGOJKEHJ_01644 or KGOJKEHJ_03244 or KGOJKEHJ_03688
   Rhea 15389, 15390; KEGG R00089; MetaNetX MNXR95444

12. 3',5'-cyclic-nucleotide phosphodiesterase, EC 3.1.4.17, 3.1.4.53
   CAMP + H2O -> AMP + H+  (cytosol)
   Genes: KGOJKEHJ_01664 or KGOJKEHJ_01913
   Rhea 25277, 25278; KEGG R00191; MetaNetX MNXR95886

13. ADPribose diphosphatase, EC 3.6.1.13
   ADPribose + H2O -> AMP + 2 H+ + Alpha-D-Ribose 5-phosphate  (cytosol)
   Genes: KGOJKEHJ_01662 or KGOJKEHJ_03307 or KGOJKEHJ_04300
   MetaNetX MNXR95480

14. AMP nucleosidase, EC 3.2.2.4
   AMP + H2O -> Adenine + Alpha-D-Ribose 5-phosphate  (cytosol)
   Genes: KGOJKEHJ_00740
   MetaNetX MNXR95827

15. Adenine phosphoribosyltransferase, EC 2.4.2.7, 2.4.2.8
   Adenine + 5-Phospho-alpha-D-ribose 1-diphosphate -> AMP + Diphosphate  (cytosol)
   Genes: KGOJKEHJ_02057
   Rhea 16609, 16610; KEGG R00190; MetaNetX MNXR95482

16. Purine-nucleoside phosphorylase (Adenosine), EC 2.4.2.1
   Adenosine + Phosphate <-> Adenine + Alpha-D-Ribose 1-phosphate  (cytosol)
   Genes: KGOJKEHJ_02470 or KGOJKEHJ_03953
   Rhea 27642, 27643; KEGG R01561; MetaNetX MNXR103343

17. Purine-nucleoside phosphorylase (Deoxyadenosine), EC 2.4.2.1
   Deoxyadenosine + Phosphate <-> 2-Deoxy-D-ribose 1-phosphate + Adenine  (cytosol)
   Genes: KGOJKEHJ_03953
   Rhea 27742, 27743; KEGG R02557; MetaNetX MNXR103344

18. Deoxyuridine phosphorylase, EC 2.4.2.1, 2.4.2.2, 2.4.2.3, 2.4.2.4
   Deoxyuridine + Phosphate <-> 2-Deoxy-D-ribose 1-phosphate + Uracil  (cytosol)
   Genes: KGOJKEHJ_03953 or KGOJKEHJ_03955
   Rhea 22824, 22825; KEGG R02484; MetaNetX MNXR97818

19. Purine-nucleoside phosphorylase (Deoxyguanosine), EC 2.4.2.1, 2.4.2.4
   Deoxyguanosine + Phosphate <-> 2-Deoxy-D-ribose 1-phosphate + Guanine  (cytosol)
   Genes: KGOJKEHJ_03953
   Rhea 27738, 27739; KEGG R01969; MetaNetX MNXR103346

20. Purine-nucleoside phosphorylase (Deoxyinosine), EC 2.4.2.1, 2.4.2.4
   Deoxyinosine + Phosphate <-> 2-Deoxy-D-ribose 1-phosphate + Hypoxanthine  (cytosol)
   Genes: KGOJKEHJ_03953
   Rhea 27750, 27751; KEGG R02748; MetaNetX MNXR103348

21. Thymidine phosphorylase, EC 2.4.2.2, 2.4.2.4
   Phosphate + Thymidine <-> 2-Deoxy-D-ribose 1-phosphate + Thymine  (cytosol)
   Genes: KGOJKEHJ_03955
   Rhea 16037, 16038; KEGG R01570; MetaNetX MNXR104887

22. Hypoxanthine dehydrogenase, EC 1.17.1.4
   H2O + Hypoxanthine + NAD+ -> H+ + NADH + Xanthine  (cytosol)
   Genes: KGOJKEHJ_01813 or KGOJKEHJ_01815 or KGOJKEHJ_01816 or (KGOJKEHJ_04416 and KGOJKEHJ_04417)
   Rhea 24670, 24671; KEGG R01768; MetaNetX MNXR100747

23. Xanthine dehydrogenase, EC 1.17.1.4
   H2O + NAD+ + Xanthine -> H+ + NADH + Urate  (cytosol)
   Genes: KGOJKEHJ_00852 or KGOJKEHJ_01813 or KGOJKEHJ_01815 or KGOJKEHJ_01816 or (KGOJKEHJ_04416 and KGOJKEHJ_04417)
   Rhea 16669, 16670; KEGG R02103; MetaNetX MNXR105225

24. Xanthine phosphoribosyltransferase, EC 2.4.2.22, 2.4.2.8
   5-Phospho-alpha-D-ribose 1-diphosphate + Xanthine -> Diphosphate + Xanthosine 5'-phosphate  (cytosol)
   Genes: KGOJKEHJ_02234
   Rhea 10800, 10801; KEGG R02142; MetaNetX MNXR105243

25. 5'-nucleotidase (XMP), EC 3.1.3.5
   H2O + Xanthosine 5'-phosphate -> Phosphate + Xanthosine  (cytosol)
   Genes: KGOJKEHJ_01895 or KGOJKEHJ_03787
   Rhea 28530, 28531; KEGG R02719; MetaNetX MNXR102029

26. Xanthosine hydrolase, EC 3.2.2.1
   H2O + Xanthosine -> D-Ribose + Xanthine  (cytosol)
   Genes: KGOJKEHJ_01538 or KGOJKEHJ_04661
   Rhea 27994, 27995; KEGG R02143; MetaNetX MNXR105245

27. Hypoxanthine phosphoribosyltransferase (Hypoxanthine), EC 2.4.2.8
   Hypoxanthine + 5-Phospho-alpha-D-ribose 1-diphosphate -> IMP + Diphosphate  (cytosol)
   Genes: KGOJKEHJ_01834 or KGOJKEHJ_02234
   Rhea 17973, 17974; KEGG R01132; MetaNetX MNXR100752

28. 5'-nucleotidase (IMP), EC 3.1.3.5, 3.1.3.99
   H2O + IMP -> Inosine + Phosphate  (cytosol)
   Genes: KGOJKEHJ_03787 or KGOJKEHJ_04298
   Rhea 27718, 27719; KEGG R01126; MetaNetX MNXR102030

29. Inosine hydrolase, EC 3.2.2.1, 3.2.2.2, 3.2.2.8
   H2O + Inosine -> Hypoxanthine + D-Ribose  (cytosol)
   Genes: KGOJKEHJ_01538 or KGOJKEHJ_04661
   Rhea 16657, 16658; KEGG R01770; MetaNetX MNXR100844

30. Purine-nucleoside phosphorylase (Inosine), EC 2.4.2.1, 2.4.2.15
   Inosine + Phosphate <-> Hypoxanthine + Alpha-D-Ribose 1-phosphate  (cytosol)
   Genes: KGOJKEHJ_03953
   Rhea 27646, 27647; KEGG R01863; MetaNetX MNXR103347

31. Purine-nucleoside phosphorylase (Guanosine), EC 2.4.2.1, 2.4.2.15
   Guanosine + Phosphate <-> Guanine + Alpha-D-Ribose 1-phosphate  (cytosol)
   Genes: KGOJKEHJ_03953
   Rhea 13233, 13234; KEGG R02147; MetaNetX MNXR103345

32. Guanine deaminase, EC 3.5.4.3
   Guanine + H2O + H+ -> Ammonium + Xanthine  (cytosol)
   Genes: KGOJKEHJ_04415
   Rhea 14665, 14666; KEGG R01676; MetaNetX MNXR100464

33. Guanine phosphoribosyltransferase, EC 2.4.2.22, 2.4.2.7, 2.4.2.8
   Guanine + 5-Phospho-alpha-D-ribose 1-diphosphate -> GMP + Diphosphate  (cytosol)
   Genes: KGOJKEHJ_01834 or KGOJKEHJ_02234
   Rhea 25424, 25425; KEGG R01229; MetaNetX MNXR100409

34. Guanylate kinase (GMP:ATP), EC 2.7.4.8
   ATP + GMP <-> ADP + GDP  (cytosol)
   Genes: KGOJKEHJ_04610
   Rhea 20780, 20781; KEGG R00332; MetaNetX MNXR100144

35. 5'-nucleotidase (GMP), EC 3.1.3.5
   GMP + H2O -> Guanosine + Phosphate  (cytosol)
   Genes: KGOJKEHJ_01895 or KGOJKEHJ_01941 or KGOJKEHJ_03787 or KGOJKEHJ_04298
   Rhea 27714, 27715; KEGG R01227; MetaNetX MNXR100381

36. Guanosine kinase, EC 2.7.1.73
   ATP + Guanosine -> ADP + GMP + H+  (cytosol)
   Genes: KGOJKEHJ_02049
   Rhea 27710, 27711; KEGG R01228; MetaNetX MNXR100432

37. Pyrimidine-nucleoside phosphorylase (uracil), EC 2.4.2.2, 2.4.2.3
   Phosphate + Uridine <-> Alpha-D-Ribose 1-phosphate + Uracil  (cytosol)
   Genes: KGOJKEHJ_03748
   Rhea 24388, 24389; KEGG R01876; MetaNetX MNXR103377

38. Pyrimidine oxygenase
   H+ + NADH + O2 + Uracil -> NAD+ + Ureidoacrylate peracid  (cytosol)
   Genes: KGOJKEHJ_01100 or (KGOJKEHJ_01100 and KGOJKEHJ_01104)
   MetaNetX MNXR103383

39. Peroxyureidoacrylate hydrolase, EC 3.5.1.110
   H2O + Ureidoacrylate peracid -> Carbamate + H+ + Peroxyaminoacrylate  (cytosol)
   Genes: KGOJKEHJ_01103
   Rhea 31591, 31592; KEGG R09947; MetaNetX MNXR105143

40. Carbamate deaminase, EC 3.5.1.110, 4.2.1.104
   Carbamate + 2 H+ -> CO2 + Ammonium  (cytosol)
   Genes: none (spontaneous)
   Rhea 15649, 15650; KEGG R07316; MetaNetX MNXR96481

41. Peroxyaminoacrylate reductase
   NADH + Peroxyaminoacrylate -> 3-Aminoacrylate + H2O + NAD+  (cytosol)
   Genes: KGOJKEHJ_01102
   MetaNetX MNXR103056

42. 3-aminoacrylate hydrolase, EC 3.5.1.-
   3-Aminoacrylate + H2O + H+ -> Malonate semialdehyde + Ammonium  (cytosol)
   Genes: KGOJKEHJ_01101
   Rhea 34947, 34948; KEGG R09983; MetaNetX MNXR94854

43. Uracil phosphoribosyltransferase, EC 2.4.2.9
   5-Phospho-alpha-D-ribose 1-diphosphate + Uracil -> Diphosphate + UMP  (cytosol)
   Genes: KGOJKEHJ_02702
   Rhea 13017, 13018; KEGG R00966; MetaNetX MNXR105142

44. 5'-nucleotidase (UMP), EC 3.1.3.5
   H2O + UMP -> Phosphate + Uridine  (cytosol)
   Genes: KGOJKEHJ_01895 or KGOJKEHJ_01941 or KGOJKEHJ_03787
   Rhea 29359, 29360; KEGG R00963; MetaNetX MNXR102032

45. Uridine kinase  ATPUridine, EC 2.7.1.213, 2.7.1.48
   ATP + Uridine -> ADP + H+ + UMP  (cytosol)
   Genes: KGOJKEHJ_02337
   Rhea 16825, 16826; KEGG R00964; MetaNetX MNXR105162

46. UMP kinase, EC 2.7.4.14, 2.7.4.22, 2.7.4.4
   ATP + UMP <-> ADP + UDP  (cytosol)
   Genes: KGOJKEHJ_00986 or KGOJKEHJ_04146
   Rhea 24400, 24401; KEGG R00158; MetaNetX MNXR105118

47. Uridine kinase (GTP:Uridine), EC 2.7.1.48
   GTP + Uridine -> GDP + H+ + UMP  (cytosol)
   Genes: KGOJKEHJ_02337
   Rhea 27650, 27651; KEGG R00968; MetaNetX MNXR105163

48. Insosine kinase, EC 2.7.1.73
   ATP + Inosine -> ADP + H+ + IMP  (cytosol)
   Genes: KGOJKEHJ_02049
   Rhea 21140, 21141; KEGG R01131; MetaNetX MNXR100845

49. Ap4A synthetase, EC 2.7.7
   2 ATP + H+ -> P1,P4-Bis(5'-adenosyl) tetraphosphate + Diphosphate  (cytosol)
   Genes: KGOJKEHJ_04038
   Rhea 34935, 34936; MetaNetX MNXR95858

50. Ap4A hydrolase, EC 3.6.1.41
   P1,P4-Bis(5'-adenosyl) tetraphosphate + H2O -> 2 ADP + 2 H+  (cytosol)
   Genes: KGOJKEHJ_03021 or KGOJKEHJ_03894
   Rhea 24252, 24253; KEGG R00125; MetaNetX MNXR95856

51. ATP amine hydrolysis (spontaneous), EC 3.5.4.17, 3.5.4.18
   ATP + H2O + H+ -> ITP + Ammonium  (cytosol)
   Genes: none (spontaneous)
   Rhea 13037, 13038; KEGG R00088; MetaNetX MNXR96130

52. Adentylate kinase (ITP)
   AMP + ITP <-> ADP + IDP  (cytosol)
   Genes: KGOJKEHJ_02051
   Rhea 29867, 29868; MetaNetX MNXR95453

53. Nucleoside-triphosphatase (ITP), EC 3.6.1.5
   H2O + ITP -> H+ + IDP + Phosphate  (cytosol)
   Genes: KGOJKEHJ_03937 or KGOJKEHJ_04921
   Rhea 28330, 28331; KEGG R00719; MetaNetX MNXR100892

54. Nucleoside triphosphate pyrophosphorylase (itp), EC 3.6.1.-, 3.6.1.8, 3.6.1.9
   H2O + ITP -> H+ + IMP + Diphosphate  (cytosol)
   Genes: KGOJKEHJ_01799
   Rhea 29399, 29400; KEGG R00720; MetaNetX MNXR102056

55. Cytosine deaminase, EC 3.5.4.1
   Cytosine + H2O + H+ -> Ammonium + Uracil  (cytosol)
   Genes: KGOJKEHJ_02831 or KGOJKEHJ_03605 or KGOJKEHJ_04318
   Rhea 20605, 20606; KEGG R00974; MetaNetX MNXR96927

56. Cytidylate kinase (CMP), EC 2.7.4.14, 2.7.4.25
   ATP + CMP <-> ADP + CDP  (cytosol)
   Genes: KGOJKEHJ_00986
   Rhea 11600, 11601; KEGG R00512; MetaNetX MNXR97047

57. CDP phosphohydrolase, EC 3.6.1.5, 3.6.1.6
   CDP + H2O -> CMP + H+ + Phosphate  (cytosol)
   Genes: KGOJKEHJ_04575
   KEGG R00514; MetaNetX MNXR96559

58. Nucleoside-diphosphate kinase (ATP:CDP), EC 2.7.4.6
   ATP + CDP <-> ADP + CTP  (cytosol)
   Genes: KGOJKEHJ_02051 or KGOJKEHJ_02793
   Rhea 25237, 25238; KEGG R00570; MetaNetX MNXR101936

59. Nucleoside-triphosphatase (CTP), EC 3.6.1.15, 3.6.1.5
   CTP + H2O -> CDP + H+ + Phosphate  (cytosol)
   Genes: KGOJKEHJ_04601 or KGOJKEHJ_04921
   Rhea 29387, 29388; KEGG R00569; MetaNetX MNXR102045

60. Pyruvate kinase(4), EC 2.7.1.40
   CDP + H+ + Phosphoenolpyruvate -> CTP + Pyruvate  (cytosol)
   Genes: KGOJKEHJ_00374
   KEGG R00572; MetaNetX MNXR103373

61. Nucleoside triphosphate pyrophosphorylase (ctp), EC 3.6.1.65, 3.6.1.8, 3.6.1.9
   CTP + H2O -> CMP + H+ + Diphosphate  (cytosol)
   Genes: KGOJKEHJ_00314 or KGOJKEHJ_03812
   Rhea 27762, 27763; KEGG R00515; MetaNetX MNXR102053

62. Ribonucleoside triphosphate reductase  CTP, EC 1.17.4.2
   CTP + Reduced thioredoxin -> DCTP + H2O + Oxidized thioredoxin  (cytosol)
   Genes: KGOJKEHJ_02903
   KEGG R02022; MetaNetX MNXR104076

63. DCTP deaminase, EC 3.5.4.13
   DCTP + H2O + H+ -> DUTP + Ammonium  (cytosol)
   Genes: KGOJKEHJ_02336
   Rhea 22680, 22681; KEGG R02325; MetaNetX MNXR97201

64. DUTP diphosphatase, EC 3.6.1.-, 3.6.1.23, 3.6.1.9
   DUTP + H2O -> DUMP + H+ + Diphosphate  (cytosol)
   Genes: KGOJKEHJ_04598
   Rhea 10248, 10249; KEGG R02100; MetaNetX MNXR97822

65. 5'-nucleotidase (dUMP), EC 3.1.3.5, 3.1.3.89
   DUMP + H2O -> Deoxyuridine + Phosphate  (cytosol)
   Genes: KGOJKEHJ_01895 or KGOJKEHJ_03393 or KGOJKEHJ_03787
   Rhea 29355, 29356; KEGG R02102; MetaNetX MNXR102028

66. Deoxyuridine kinase (ATP:Deoxyuridine), EC 2.7.1.145, 2.7.1.21
   ATP + Deoxyuridine -> ADP + DUMP + H+  (cytosol)
   Genes: KGOJKEHJ_00300
   Rhea 28206, 28207; KEGG R02099; MetaNetX MNXR97817

67. Thymidylate synthase, EC 2.1.1.45
   DUMP + 5,10-Methylenetetrahydrofolate -> 7,8-Dihydrofolate + DTMP  (cytosol)
   Genes: KGOJKEHJ_04107
   Rhea 12104, 12105; KEGG R02101; MetaNetX MNXR104889

68. DTMP kinase, EC 2.7.4.12, 2.7.4.13, 2.7.4.9
   ATP + DTMP <-> ADP + DTDP  (cytosol)
   Genes: KGOJKEHJ_00871 or KGOJKEHJ_01197
   Rhea 13517, 13518; KEGG R02094; MetaNetX MNXR97804

69. Nucleoside-diphosphate kinase (ATP:dTDP), EC 2.7.4.6
   ATP + DTDP <-> ADP + DTTP  (cytosol)
   Genes: KGOJKEHJ_02051 or KGOJKEHJ_02793
   Rhea 27682, 27683; KEGG R02093; MetaNetX MNXR101937

70. Nucleoside triphosphate pyrophosphorylase (dttp), EC 3.6.1.19, 3.6.1.9
   DTTP + H2O -> DTMP + H+ + Diphosphate  (cytosol)
   Genes: KGOJKEHJ_01185 or KGOJKEHJ_01524 or KGOJKEHJ_03812
   Rhea 28534, 28535; KEGG R11323; MetaNetX MNXR97809

71. 5'-nucleotidase (dTMP), EC 3.1.3.35, 3.1.3.5, 3.1.3.89
   DTMP + H2O -> Phosphate + Thymidine  (cytosol)
   Genes: KGOJKEHJ_01895 or KGOJKEHJ_03393 or KGOJKEHJ_03787
   Rhea 11080, 11081; KEGG R01569; MetaNetX MNXR102035

72. Thymidine kinase (ATP:thymidine), EC 2.7.1.145, 2.7.1.21
   ATP + Thymidine -> ADP + DTMP + H+  (cytosol)
   Genes: KGOJKEHJ_00300
   Rhea 19129, 19130; KEGG R01567; MetaNetX MNXR104885

73. RE2954
   DTDP + H+ + Phosphoenolpyruvate -> DTTP + Pyruvate  (cytosol)
   Genes: KGOJKEHJ_00374

74. Uridylate kinase (dUMP), EC 2.7.4.13, 2.7.4.4, 2.7.4.9
   ATP + DUMP <-> ADP + DUDP  (cytosol)
   Genes: KGOJKEHJ_00871 or KGOJKEHJ_04146
   Rhea 30655, 30656; KEGG R02098; MetaNetX MNXR105160

75. Nucleoside-diphosphate kinase (ATP:dUDP), EC 2.7.4.6
   ATP + DUDP <-> ADP + DUTP  (cytosol)
   Genes: KGOJKEHJ_02051 or KGOJKEHJ_02793
   Rhea 28582, 28583; KEGG R02331; MetaNetX MNXR101938

76. Nucleoside-diphosphate kinase (ATP:dCDP), EC 2.7.4.6
   ATP + DCDP <-> ADP + DCTP  (cytosol)
   Genes: KGOJKEHJ_02051 or KGOJKEHJ_02793
   Rhea 27678, 27679; KEGG R02326; MetaNetX MNXR101939

77. Nucleoside triphosphate pyrophosphorylase (dctp), EC 3.6.1.12, 3.6.1.65, 3.6.1.9
   DCTP + H2O -> DCMP + H+ + Diphosphate  (cytosol)
   Genes: KGOJKEHJ_00314 or KGOJKEHJ_03812
   Rhea 22636, 22637; KEGG R01668; MetaNetX MNXR97203

78. Cytidylate kinase (dCMP), EC 2.7.4.13, 2.7.4.14, 2.7.4.25
   ATP + DCMP <-> ADP + DCDP  (cytosol)
   Genes: KGOJKEHJ_00986
   Rhea 25094, 25095; KEGG R01665; MetaNetX MNXR97053

79. 5'-nucleotidase (dCMP), EC 3.1.3.5, 3.1.3.89
   DCMP + H2O -> Deoxycytidine + Phosphate  (cytosol)
   Genes: KGOJKEHJ_01895 or KGOJKEHJ_03393 or KGOJKEHJ_03787
   Rhea 29363, 29364; KEGG R01664; MetaNetX MNXR102033

80. Deoxycytidine deaminase, EC 3.5.4.5
   Deoxycytidine + H2O + H+ -> Deoxyuridine + Ammonium  (cytosol)
   Genes: KGOJKEHJ_02345
   Rhea 13433, 13434; KEGG R02485; MetaNetX MNXR97207

81. Ribonucleoside-triphosphate reductase (CTP) (flavodoxin)
   CTP + Flavodoxin (reduced) - obsolete -> DCTP + Flavodoxin (oxidized) - obsolete + H2O  (cytosol)
   Genes: KGOJKEHJ_03120 or (KGOJKEHJ_01928 and KGOJKEHJ_03120) or (KGOJKEHJ_03120 and KGOJKEHJ_03121) or (KGOJKEHJ_03120 and KGOJKEHJ_04033) or (KGOJKEHJ_01928 and KGOJKEHJ_03120 and KGOJKEHJ_03121) or (KGOJKEHJ_03120 and KGOJKEHJ_03121 and KGOJKEHJ_04555) or (KGOJKEHJ_01928 and KGOJKEHJ_03120 and KGOJKEHJ_03121 and KGOJKEHJ_04555) or (KGOJKEHJ_03120 and KGOJKEHJ_03121 and KGOJKEHJ_04033 and KGOJKEHJ_04555)
   MetaNetX MNXR104077

82. Ribonucleoside-diphosphate reductase (CDP), EC 1.17.4.1
   CDP + Reduced thioredoxin -> DCDP + H2O + Oxidized thioredoxin  (cytosol)
   Genes: KGOJKEHJ_00768 or KGOJKEHJ_02035 or KGOJKEHJ_02904 or KGOJKEHJ_02926 or KGOJKEHJ_03664 or (KGOJKEHJ_03350 and KGOJKEHJ_03351) or (KGOJKEHJ_02926 and KGOJKEHJ_03350 and KGOJKEHJ_03351) or (KGOJKEHJ_03350 and KGOJKEHJ_03351 and KGOJKEHJ_03664)
   KEGG R02024; MetaNetX MNXR104064

83. Ribonucleoside-diphosphate reductase (CDP) (glutaredoxin)
   CDP + Glutaredoxin (reduced) -> DCDP + Glutaredoxin (oxidized) + H2O  (cytosol)
   Genes: KGOJKEHJ_00404 or KGOJKEHJ_00925 or KGOJKEHJ_04571 or KGOJKEHJ_04765 or (KGOJKEHJ_00925 and KGOJKEHJ_02904 and KGOJKEHJ_02905) or (KGOJKEHJ_02904 and KGOJKEHJ_02905 and KGOJKEHJ_04571) or (KGOJKEHJ_02904 and KGOJKEHJ_02905 and KGOJKEHJ_04765)
   MetaNetX MNXR104065

84. Diguanylate cyclase
   2 GTP -> Cyclic diguanosine monophosphate + 2 Diphosphate  (cytosol)
   Genes: KGOJKEHJ_00714 or KGOJKEHJ_01012 or KGOJKEHJ_01593 or KGOJKEHJ_01978 or KGOJKEHJ_01995 or KGOJKEHJ_02934 or KGOJKEHJ_03619 or KGOJKEHJ_04291 or KGOJKEHJ_04626 or KGOJKEHJ_04722 or KGOJKEHJ_04952
   MetaNetX MNXR97353

85. GTP amine hydrolysis (spontaneous)
   GTP + H2O + H+ -> Ammonium + XTP  (cytosol)
   Genes: none (spontaneous)
   MetaNetX MNXR100459

86. Nucleoside triphosphate pyrophosphorylase (xtp), EC 3.6.1.-, 3.6.1.66
   H2O + XTP -> H+ + Diphosphate + Xanthosine 5'-phosphate  (cytosol)
   Genes: KGOJKEHJ_01799
   Rhea 28610, 28611; KEGG R02720; MetaNetX MNXR102051

87. Guanylate cyclase, EC 4.6.1.1, 4.6.1.2
   GTP -> 3',5'-Cyclic GMP + Diphosphate  (cytosol)
   Genes: KGOJKEHJ_00659 or KGOJKEHJ_00714 or KGOJKEHJ_01520 or KGOJKEHJ_03619 or KGOJKEHJ_03941
   Rhea 13665, 13666; KEGG R00434; MetaNetX MNXR100463

88. 3',5'-cyclic-nucleotide phosphodiesterase, EC 3.1.4.17, 3.1.4.35
   3',5'-Cyclic GMP + H2O -> GMP + H+  (cytosol)
   Genes: KGOJKEHJ_00417 or KGOJKEHJ_02715 or KGOJKEHJ_03619
   Rhea 16957, 16958; KEGG R01234; MetaNetX MNXR100078

89. Linear diguanylate phosphodiesterase
   5-Phosphoguanylyl(3->5)guanosine + H2O -> 2 GMP + H+  (cytosol)
   Genes: KGOJKEHJ_04836
   MetaNetX MNXR101036

90. Nucleoside diphosphatase  GDP, EC 3.6.1.42, 3.6.1.5, 3.6.1.6
   GDP + H2O -> GMP + H+ + Phosphate  (cytosol)
   Genes: KGOJKEHJ_01323 or KGOJKEHJ_04575
   Rhea 22156, 22157; KEGG R00328; MetaNetX MNXR101928

91. Nucleoside diphosphatase  UDP, EC 3.1.3.2, 3.6.1.5, 3.6.1.6, 3.6.1.9
   H2O + UDP -> H+ + Phosphate + UMP  (cytosol)
   Genes: KGOJKEHJ_04575
   KEGG R00155; MetaNetX MNXR101931

92. Nucleoside-diphosphate kinase (ATP:GDP), EC 2.7.4.6
   ATP + GDP <-> ADP + GTP  (cytosol)
   Genes: KGOJKEHJ_02051 or KGOJKEHJ_02793
   Rhea 27686, 27687; KEGG R00330; MetaNetX MNXR96119

93. Nucleoside-diphosphate kinase (ATP:UDP), EC 2.7.4.6
   ATP + UDP <-> ADP + UTP  (cytosol)
   Genes: KGOJKEHJ_02051 or KGOJKEHJ_02793
   Rhea 25098, 25099; KEGG R00156; MetaNetX MNXR101935

94. Nucleoside triphosphate pyrophosphorylase (utp), EC 3.6.1.8, 3.6.1.9
   H2O + UTP -> H+ + Diphosphate + UMP  (cytosol)
   Genes: KGOJKEHJ_01185 or KGOJKEHJ_01524 or KGOJKEHJ_03812
   Rhea 29395, 29396; KEGG R00662; MetaNetX MNXR102055

95. Ribonucleoside triphosphate reductase  UTP, EC 1.17.4.2
   Reduced thioredoxin + UTP -> DUTP + H2O + Oxidized thioredoxin  (cytosol)
   Genes: KGOJKEHJ_02903
   KEGG R02023; MetaNetX MNXR104079

96. Ribonucleoside-triphosphate reductase (UTP) (flavodoxin)
   Flavodoxin (reduced) - obsolete + UTP -> DUTP + Flavodoxin (oxidized) - obsolete + H2O  (cytosol)
   Genes: KGOJKEHJ_03120 or (KGOJKEHJ_01928 and KGOJKEHJ_03120) or (KGOJKEHJ_03120 and KGOJKEHJ_03121) or (KGOJKEHJ_03120 and KGOJKEHJ_04033) or (KGOJKEHJ_01928 and KGOJKEHJ_03120 and KGOJKEHJ_03121) or (KGOJKEHJ_03120 and KGOJKEHJ_03121 and KGOJKEHJ_04555) or (KGOJKEHJ_01928 and KGOJKEHJ_03120 and KGOJKEHJ_03121 and KGOJKEHJ_04555) or (KGOJKEHJ_03120 and KGOJKEHJ_03121 and KGOJKEHJ_04033 and KGOJKEHJ_04555)
   MetaNetX MNXR104080

97. Nicotinate-nucleotide adenylyltransferase, EC 2.7.7.1, 2.7.7.18
   ATP + H+ + Nicotinate D-ribonucleotide <-> Deamino-NAD+ + Diphosphate  (cytosol)
   Genes: KGOJKEHJ_01967
   Rhea 22860, 22861; KEGG R03005; MetaNetX MNXR101978

98. 5'-nucleotidase (XMP), EC 3.1.3.5
   H2O + Xanthosine 5'-phosphate -> Phosphate + Xanthosine  (periplasm)
   Genes: KGOJKEHJ_02044
   Rhea 28530, 28531; KEGG R02719; MetaNetX MNXR102029

99. 5'-nucleotidase (IMP), EC 3.1.3.5, 3.1.3.99
   H2O + IMP -> Inosine + Phosphate  (periplasm)
   Genes: KGOJKEHJ_02044
   Rhea 27718, 27719; KEGG R01126; MetaNetX MNXR102030

100. 5'-nucleotidase (dIMP) (periplasm)
   DIMP C10H12N4O7P + H2O -> Deoxyinosine + Phosphate  (periplasm)
   Genes: KGOJKEHJ_02044
   Rhea 29383, 29384; MetaNetX MNXR102031

101. 5'-nucleotidase (dUMP), EC 3.1.3.5, 3.1.3.89
   DUMP + H2O -> Deoxyuridine + Phosphate  (periplasm)
   Genes: KGOJKEHJ_02044
   Rhea 29355, 29356; KEGG R02102; MetaNetX MNXR102028

102. 5'-nucleotidase (UMP), EC 3.1.3.5
   H2O + UMP -> Phosphate + Uridine  (periplasm)
   Genes: KGOJKEHJ_02044 or KGOJKEHJ_02377
   Rhea 29359, 29360; KEGG R00963; MetaNetX MNXR102032

103. 5'-nucleotidase (dCMP), EC 3.1.3.5, 3.1.3.89
   DCMP + H2O -> Deoxycytidine + Phosphate  (periplasm)
   Genes: KGOJKEHJ_02044
   Rhea 29363, 29364; KEGG R01664; MetaNetX MNXR102033

104. 5'-nucleotidase (CMP), EC 3.1.3.5, 3.1.3.91
   CMP + H2O -> Cytidine + Phosphate  (cytosol)
   Genes: KGOJKEHJ_01895 or KGOJKEHJ_01941 or KGOJKEHJ_03787
   Rhea 29367, 29368; KEGG R00511; MetaNetX MNXR102034

105. Cytidine deaminase, EC 3.5.4.5
   Cytidine + H2O + H+ -> Ammonium + Uridine  (cytosol)
   Genes: KGOJKEHJ_02345
   Rhea 16069, 16070; KEGG R01878; MetaNetX MNXR97039

106. ATP:cytidine 5'-phosphotransferase, EC 2.7.1.213, 2.7.1.48
   ATP + Cytidine -> ADP + CMP + H+  (cytosol)
   Genes: KGOJKEHJ_02337
   Rhea 24674, 24675; KEGG R00513; MetaNetX MNXR97041

107. Cytidine kinase (GTP), EC 2.7.1.213, 2.7.1.48
   Cytidine + GTP -> CMP + GDP + H+  (cytosol)
   Genes: KGOJKEHJ_02337
   Rhea 28162, 28163; KEGG R00517; MetaNetX MNXR97042

108. 5'-nucleotidase (CMP), EC 3.1.3.5, 3.1.3.91
   CMP + H2O -> Cytidine + Phosphate  (periplasm)
   Genes: KGOJKEHJ_02044 or KGOJKEHJ_02377
   Rhea 29367, 29368; KEGG R00511; MetaNetX MNXR102034

109. 5'-nucleotidase (dTMP), EC 3.1.3.35, 3.1.3.5, 3.1.3.89
   DTMP + H2O -> Phosphate + Thymidine  (periplasm)
   Genes: KGOJKEHJ_02044
   Rhea 11080, 11081; KEGG R01569; MetaNetX MNXR102035

110. 5'-nucleotidase (dAMP), EC 3.1.3.5, 3.1.3.89
   DAMP + H2O -> Deoxyadenosine + Phosphate  (periplasm)
   Genes: KGOJKEHJ_02044
   Rhea 29371, 29372; KEGG R02088; MetaNetX MNXR102036

111. 5'-nucleotidase (AMP), EC 3.1.3.5
   AMP + H2O -> Adenosine + Phosphate  (cytosol)
   Genes: KGOJKEHJ_01895 or KGOJKEHJ_01941 or KGOJKEHJ_03787 or KGOJKEHJ_04298
   Rhea 29375, 29376; KEGG R00183; MetaNetX MNXR102037

112. Adenosine deaminase, EC 3.5.4.4
   Adenosine + H2O + H+ -> Inosine + Ammonium  (cytosol)
   Genes: KGOJKEHJ_04372
   Rhea 24408, 24409; KEGG R01560; MetaNetX MNXR95432

113. Adenosine kinase, EC 2.7.1.20, 2.7.1.74
   Adenosine + ATP -> ADP + AMP + H+  (cytosol)
   Genes: KGOJKEHJ_02051
   Rhea 20824, 20825; KEGG R00185; MetaNetX MNXR95456

114. 5'-nucleotidase (AMP), EC 3.1.3.5
   AMP + H2O -> Adenosine + Phosphate  (periplasm)
   Genes: KGOJKEHJ_02044 or KGOJKEHJ_02377
   Rhea 29375, 29376; KEGG R00183; MetaNetX MNXR102037

115. 5'-nucleotidase (dGMP), EC 3.1.3.5, 3.1.3.89
   DGMP + H2O -> Deoxyguanosine + Phosphate  (periplasm)
   Genes: KGOJKEHJ_02044
   Rhea 29379, 29380; KEGG R01968; MetaNetX MNXR102038

116. 5'-nucleotidase (GMP), EC 3.1.3.5
   GMP + H2O -> Guanosine + Phosphate  (periplasm)
   Genes: KGOJKEHJ_02044 or KGOJKEHJ_02377
   Rhea 27714, 27715; KEGG R01227; MetaNetX MNXR100381

117. Nucleoside-triphosphatase (GTP), EC 3.6.1.15, 3.6.1.5, 3.6.5.1, 3.6.5.2, 3.6.5.3, 3.6.5.4, 3.6.5.5, 3.6.5.6
   GTP + H2O -> GDP + H+ + Phosphate  (cytosol)
   Genes: KGOJKEHJ_00231 or KGOJKEHJ_01728 or KGOJKEHJ_03058 or KGOJKEHJ_03228 or KGOJKEHJ_03317 or KGOJKEHJ_03600 or KGOJKEHJ_04355 or KGOJKEHJ_04921 or (KGOJKEHJ_00146 and KGOJKEHJ_04623 and KGOJKEHJ_05067)
   Rhea 19669, 19670; KEGG R00335; MetaNetX MNXR102043

118. Nucleoside-triphosphatase (GTP) (periplasm), EC 3.6.1.15, 3.6.1.5, 3.6.5.1, 3.6.5.2, 3.6.5.3, 3.6.5.4, 3.6.5.5, 3.6.5.6
   GTP + H2O -> GDP + H+ + Phosphate  (periplasm)
   Rhea 19669, 19670; KEGG R00335; MetaNetX MNXR102043

119. Nucleoside triphosphate pyrophosphorylase (gtp), EC 3.6.1.-, 3.6.1.8, 3.6.1.9
   GTP + H2O -> GMP + H+ + Diphosphate  (cytosol)
   Genes: KGOJKEHJ_03812 or KGOJKEHJ_03843
   Rhea 29391, 29392; KEGG R00426; MetaNetX MNXR102052

120. Nucleoside triphosphate pyrophosphorylase (atp), EC 3.6.1.8, 3.6.1.9
   ATP + H2O -> AMP + H+ + Diphosphate  (cytosol)
   Genes: KGOJKEHJ_00981 or KGOJKEHJ_03812
   Rhea 14245, 14246; KEGG R00087; MetaNetX MNXR102054

121. Nucleoside triphosphate tripolyhydrolase
   GTP + H2O -> Guanosine + Inorganic triphosphate  (cytosol)
   Genes: KGOJKEHJ_03826
   Rhea 30559, 30560; MetaNetX MNXR102058

122. Pyruvate kinase(2), EC 2.7.1.40
   H+ + Phosphoenolpyruvate + UDP -> Pyruvate + UTP  (cytosol)
   Genes: KGOJKEHJ_00374
   KEGG R00659; MetaNetX MNXR103372

123. Pyruvate kinase(3), EC 2.7.1.40
   GDP + H+ + Phosphoenolpyruvate -> GTP + Pyruvate  (cytosol)
   Genes: KGOJKEHJ_00374
   Rhea 30295, 30296; KEGG R00430; MetaNetX MNXR100460

124. Ribonucleoside-diphosphate reductase (ADP), EC 1.17.4.1
   ADP + Reduced thioredoxin -> DADP + H2O + Oxidized thioredoxin  (cytosol)
   Genes: KGOJKEHJ_00768 or KGOJKEHJ_02035 or KGOJKEHJ_02904 or KGOJKEHJ_02926 or KGOJKEHJ_03664 or (KGOJKEHJ_03350 and KGOJKEHJ_03351) or (KGOJKEHJ_02926 and KGOJKEHJ_03350 and KGOJKEHJ_03351) or (KGOJKEHJ_03350 and KGOJKEHJ_03351 and KGOJKEHJ_03664)
   KEGG R02017; MetaNetX MNXR104060

125. Deoxyadenylate kinase, EC 2.7.4.11, 2.7.4.13, 2.7.4.3
   ATP + DAMP <-> ADP + DADP  (cytosol)
   Genes: KGOJKEHJ_02051 or KGOJKEHJ_02416
   Rhea 23100, 23101; KEGG R01547; MetaNetX MNXR96117

126. Nucleoside-diphosphate kinase (ATP:dADP), EC 2.7.4.6
   ATP + DADP <-> ADP + DATP  (cytosol)
   Genes: KGOJKEHJ_02051 or KGOJKEHJ_02793
   Rhea 27674, 27675; KEGG R01137; MetaNetX MNXR101940

127. DATP amine hydrolysis (spontaneous)
   DATP + H2O + H+ -> DITP(4-) + Ammonium  (cytosol)
   Genes: none (spontaneous)
   MetaNetX MNXR97174

128. Nucleoside triphosphate pyrophosphorylase (ditp), EC 3.6.1.-, 3.6.1.66
   DITP(4-) + H2O -> DIMP C10H12N4O7P + H+ + Diphosphate  (cytosol)
   Genes: KGOJKEHJ_01799
   Rhea 28342, 28343; KEGG R03531; MetaNetX MNXR102050

129. 5'-nucleotidase (dIMP)
   DIMP C10H12N4O7P + H2O -> Deoxyinosine + Phosphate  (cytosol)
   Genes: KGOJKEHJ_03393 or KGOJKEHJ_03787 or KGOJKEHJ_04298
   Rhea 29383, 29384; MetaNetX MNXR102031

130. Nucleoside triphosphate pyrophosphorylase (datp), EC 3.6.1.19, 3.6.1.9
   DATP + H2O -> DAMP + H+ + Diphosphate  (cytosol)
   Genes: KGOJKEHJ_00385 or KGOJKEHJ_03812
   Rhea 28334, 28335; MetaNetX MNXR97173

131. 5'-nucleotidase (dAMP), EC 3.1.3.5, 3.1.3.89
   DAMP + H2O -> Deoxyadenosine + Phosphate  (cytosol)
   Genes: KGOJKEHJ_01895 or KGOJKEHJ_03393 or KGOJKEHJ_03787
   Rhea 29371, 29372; KEGG R02088; MetaNetX MNXR102036

132. Deoxyadenosine deaminase, EC 3.5.4.4
   Deoxyadenosine + H2O + H+ -> Deoxyinosine + Ammonium  (cytosol)
   Genes: KGOJKEHJ_04372
   Rhea 28190, 28191; KEGG R02556; MetaNetX MNXR97076

133. Ribonucleoside-diphosphate reductase (ADP) (glutaredoxin)
   ADP + Glutaredoxin (reduced) -> DADP + Glutaredoxin (oxidized) + H2O  (cytosol)
   Genes: KGOJKEHJ_00404 or KGOJKEHJ_00925 or KGOJKEHJ_04571 or KGOJKEHJ_04765 or (KGOJKEHJ_00925 and KGOJKEHJ_02904 and KGOJKEHJ_02905) or (KGOJKEHJ_02904 and KGOJKEHJ_02905 and KGOJKEHJ_04571) or (KGOJKEHJ_02904 and KGOJKEHJ_02905 and KGOJKEHJ_04765)
   MetaNetX MNXR104061

134. Ribonucleoside-diphosphate reductase (GDP), EC 1.17.4.1
   GDP + Reduced thioredoxin -> DGDP + H2O + Oxidized thioredoxin  (cytosol)
   Genes: KGOJKEHJ_00768 or KGOJKEHJ_02035 or KGOJKEHJ_02904 or KGOJKEHJ_02926 or KGOJKEHJ_03664 or (KGOJKEHJ_03350 and KGOJKEHJ_03351) or (KGOJKEHJ_02926 and KGOJKEHJ_03350 and KGOJKEHJ_03351) or (KGOJKEHJ_03350 and KGOJKEHJ_03351 and KGOJKEHJ_03664)
   KEGG R02019; MetaNetX MNXR104062

135. Deoxyguanylate kinase (dGMP:ATP), EC 2.7.4.12, 2.7.4.13, 2.7.4.8
   ATP + DGMP <-> ADP + DGDP  (cytosol)
   Genes: KGOJKEHJ_04610
   Rhea 12697, 12698; KEGG R02090; MetaNetX MNXR97320

136. Nucleoside-diphosphate kinase (ATP:dGDP), EC 2.7.4.6
   ATP + DGDP <-> ADP + DGTP  (cytosol)
   Genes: KGOJKEHJ_02051 or KGOJKEHJ_02793
   Rhea 27690, 27691; KEGG R01857; MetaNetX MNXR96118

137. Nucleoside triphosphate pyrophosphorylase (dgtp), EC 3.6.1.-, 3.6.1.19, 3.6.1.9
   DGTP + H2O -> DGMP + H+ + Diphosphate  (cytosol)
   Genes: KGOJKEHJ_03812 or KGOJKEHJ_03843
   Rhea 28362, 28363; KEGG R01855; MetaNetX MNXR102049

138. 5'-nucleotidase (dGMP), EC 3.1.3.5, 3.1.3.89
   DGMP + H2O -> Deoxyguanosine + Phosphate  (cytosol)
   Genes: KGOJKEHJ_01895 or KGOJKEHJ_03393 or KGOJKEHJ_03787 or KGOJKEHJ_04298
   Rhea 29379, 29380; KEGG R01968; MetaNetX MNXR102038

139. Nucleoside triphosphate tripolyhydrolase, EC 3.1.5.1
   DGTP + H2O -> Deoxyguanosine + Inorganic triphosphate  (cytosol)
   Genes: KGOJKEHJ_03826
   Rhea 15193, 15194; KEGG R01856; MetaNetX MNXR102057

140. Ribonucleoside-diphosphate reductase (GDP) (glutaredoxin)
   GDP + Glutaredoxin (reduced) -> DGDP + Glutaredoxin (oxidized) + H2O  (cytosol)
   Genes: KGOJKEHJ_00404 or KGOJKEHJ_00925 or KGOJKEHJ_04571 or KGOJKEHJ_04765 or (KGOJKEHJ_00925 and KGOJKEHJ_02904 and KGOJKEHJ_02905) or (KGOJKEHJ_02904 and KGOJKEHJ_02905 and KGOJKEHJ_04571) or (KGOJKEHJ_02904 and KGOJKEHJ_02905 and KGOJKEHJ_04765)
   MetaNetX MNXR104063

141. Ribonucleoside-diphosphate reductase (UDP), EC 1.17.4.1
   Reduced thioredoxin + UDP -> DUDP + H2O + Oxidized thioredoxin  (cytosol)
   Genes: KGOJKEHJ_00768 or KGOJKEHJ_02035 or KGOJKEHJ_02904 or KGOJKEHJ_02926 or KGOJKEHJ_03664 or (KGOJKEHJ_03350 and KGOJKEHJ_03351) or (KGOJKEHJ_02926 and KGOJKEHJ_03350 and KGOJKEHJ_03351) or (KGOJKEHJ_03350 and KGOJKEHJ_03351 and KGOJKEHJ_03664)
   KEGG R02018; MetaNetX MNXR104066

142. Ribonucleoside-diphosphate reductase (UDP) (glutaredoxin)
   Glutaredoxin (reduced) + UDP -> DUDP + Glutaredoxin (oxidized) + H2O  (cytosol)
   Genes: KGOJKEHJ_00404 or KGOJKEHJ_00925 or KGOJKEHJ_04571 or KGOJKEHJ_04765 or (KGOJKEHJ_00925 and KGOJKEHJ_02904 and KGOJKEHJ_02905) or (KGOJKEHJ_02904 and KGOJKEHJ_02905 and KGOJKEHJ_04571) or (KGOJKEHJ_02904 and KGOJKEHJ_02905 and KGOJKEHJ_04765)
   MetaNetX MNXR104067

143. Ribonucleoside triphosphate reductase  ATP, EC 1.17.4.2
   ATP + Reduced thioredoxin -> DATP + H2O + Oxidized thioredoxin  (cytosol)
   Genes: KGOJKEHJ_02903
   KEGG R02014; MetaNetX MNXR104070

144. Ribonucleoside-triphosphate reductase (ATP) (flavodoxin)
   ATP + Flavodoxin (reduced) - obsolete -> DATP + Flavodoxin (oxidized) - obsolete + H2O  (cytosol)
   Genes: KGOJKEHJ_03120 or (KGOJKEHJ_01928 and KGOJKEHJ_03120) or (KGOJKEHJ_03120 and KGOJKEHJ_03121) or (KGOJKEHJ_03120 and KGOJKEHJ_04033) or (KGOJKEHJ_01928 and KGOJKEHJ_03120 and KGOJKEHJ_03121) or (KGOJKEHJ_03120 and KGOJKEHJ_03121 and KGOJKEHJ_04555) or (KGOJKEHJ_01928 and KGOJKEHJ_03120 and KGOJKEHJ_03121 and KGOJKEHJ_04555) or (KGOJKEHJ_03120 and KGOJKEHJ_03121 and KGOJKEHJ_04033 and KGOJKEHJ_04555)
   MetaNetX MNXR104071

145. Ribonucleoside triphosphate reductase  GTP, EC 1.17.4.2
   GTP + Reduced thioredoxin -> DGTP + H2O + Oxidized thioredoxin  (cytosol)
   Genes: KGOJKEHJ_02903
   KEGG R02020; MetaNetX MNXR104073

146. Ribonucleoside-triphosphate reductase (GTP) (flavodoxin)
   Flavodoxin (reduced) - obsolete + GTP -> DGTP + Flavodoxin (oxidized) - obsolete + H2O  (cytosol)
   Genes: KGOJKEHJ_03120 or (KGOJKEHJ_01928 and KGOJKEHJ_03120) or (KGOJKEHJ_03120 and KGOJKEHJ_03121) or (KGOJKEHJ_03120 and KGOJKEHJ_04033) or (KGOJKEHJ_01928 and KGOJKEHJ_03120 and KGOJKEHJ_03121) or (KGOJKEHJ_03120 and KGOJKEHJ_03121 and KGOJKEHJ_04555) or (KGOJKEHJ_01928 and KGOJKEHJ_03120 and KGOJKEHJ_03121 and KGOJKEHJ_04555) or (KGOJKEHJ_03120 and KGOJKEHJ_03121 and KGOJKEHJ_04033 and KGOJKEHJ_04555)
   MetaNetX MNXR104074

Genes: KGOJKEHJ_03206, KGOJKEHJ_01101, KGOJKEHJ_02377, KGOJKEHJ_03787, KGOJKEHJ_04372, KGOJKEHJ_02051, KGOJKEHJ_02416, KGOJKEHJ_01644, KGOJKEHJ_03244, KGOJKEHJ_03688, KGOJKEHJ_01662, KGOJKEHJ_03307, KGOJKEHJ_04300, KGOJKEHJ_02057, KGOJKEHJ_00740, KGOJKEHJ_03021, KGOJKEHJ_03894, KGOJKEHJ_04038, KGOJKEHJ_04575, KGOJKEHJ_02831, KGOJKEHJ_03605, KGOJKEHJ_04318, KGOJKEHJ_02345, KGOJKEHJ_02337, KGOJKEHJ_00986, KGOJKEHJ_02336, KGOJKEHJ_04610, KGOJKEHJ_00714, KGOJKEHJ_01012, KGOJKEHJ_01593, KGOJKEHJ_01978, KGOJKEHJ_01995, KGOJKEHJ_02934, KGOJKEHJ_03619, KGOJKEHJ_04291, KGOJKEHJ_04626, KGOJKEHJ_04722, KGOJKEHJ_04952, KGOJKEHJ_00871, KGOJKEHJ_01197, KGOJKEHJ_00300, KGOJKEHJ_03953, KGOJKEHJ_03955, KGOJKEHJ_04598, KGOJKEHJ_02049, KGOJKEHJ_00659, KGOJKEHJ_01520, KGOJKEHJ_03941, KGOJKEHJ_04415, KGOJKEHJ_01834, KGOJKEHJ_02234, KGOJKEHJ_01813, KGOJKEHJ_01815, KGOJKEHJ_01816, KGOJKEHJ_04416, KGOJKEHJ_04417, KGOJKEHJ_01538, KGOJKEHJ_04661, KGOJKEHJ_04836, KGOJKEHJ_01323, KGOJKEHJ_02793, KGOJKEHJ_01967, KGOJKEHJ_01895, KGOJKEHJ_03393, KGOJKEHJ_02044, KGOJKEHJ_04298, KGOJKEHJ_01941, KGOJKEHJ_03937, KGOJKEHJ_04921, KGOJKEHJ_00231, KGOJKEHJ_01728, KGOJKEHJ_03058, KGOJKEHJ_03228, KGOJKEHJ_03317, KGOJKEHJ_03600, KGOJKEHJ_04355, KGOJKEHJ_00146, KGOJKEHJ_04623, KGOJKEHJ_05067, KGOJKEHJ_04601, KGOJKEHJ_03812, KGOJKEHJ_03843, KGOJKEHJ_01799, KGOJKEHJ_00314, KGOJKEHJ_00385, KGOJKEHJ_00981, KGOJKEHJ_01185, KGOJKEHJ_01524, KGOJKEHJ_03826, KGOJKEHJ_01664, KGOJKEHJ_01913, KGOJKEHJ_00417, KGOJKEHJ_02715, KGOJKEHJ_01102, KGOJKEHJ_02470, KGOJKEHJ_00374, KGOJKEHJ_03748, KGOJKEHJ_01100, KGOJKEHJ_01104, KGOJKEHJ_00768, KGOJKEHJ_02035, KGOJKEHJ_02904, KGOJKEHJ_02926, KGOJKEHJ_03664, KGOJKEHJ_03350, KGOJKEHJ_03351, KGOJKEHJ_00404, KGOJKEHJ_00925, KGOJKEHJ_04571, KGOJKEHJ_04765, KGOJKEHJ_02905, KGOJKEHJ_02903, KGOJKEHJ_03120, KGOJKEHJ_01928, KGOJKEHJ_03121, KGOJKEHJ_04033, KGOJKEHJ_04555, KGOJKEHJ_04107, KGOJKEHJ_04146, KGOJKEHJ_02702, KGOJKEHJ_01103, KGOJKEHJ_00852